Pool reactions in Homo sapiens
Subsystem of blankName (saracardoso/Metabolic_Models), a genome-scale metabolic model of Homo sapiens. It holds 25 reactions and 19 genes.

1. MAR00010, EC 3.1.1.23
   1-acylglycerol-VLDL pool + H2O -> glycerol + fatty acid-VLDL pool  (cytosol)
   Genes: MGLL or ABHD12 or ABHD6

2. MAR00011
   0.5 fatty acid-chylomicron pool + 0.5 fatty acid-VLDL pool -> fatty acid-uptake pool  (extracellular) Closed in the default model.

3. MAR00012
   fatty acid-uptake pool -> 0.0001 (10Z)-heptadecenoic acid + 0.0001 (11Z,14Z)-eicosadienoic acid + 0.0001 (11Z,14Z,17Z)-eicosatrienoic acid + 0.0001 (13Z)-eicosenoic acid + 0.0001 (13Z)-octadecenoic acid + 0.0001 (13Z,16Z)-docosadienoic acid + 0.0001 (4Z,7Z,10Z,13Z,16Z)-DPA + 0.0001 (6Z,9Z)-octadecadienoic acid + 0.0001 (6Z,9Z,12Z,15Z,18Z)-TPA + 0.0001 (6Z,9Z,12Z,15Z,18Z,21Z)-THA + 0.0001 (7Z)-octadecenoic acid + 0.0001 (7Z)-tetradecenoic acid + 0.0001 (9E)-tetradecenoic acid + 0.0001 (9Z,12Z,15Z,18Z)-TTA + 0.0001 (9Z,12Z,15Z,18Z,21Z)-TPA + 0.0001 10,13,16,19-docosatetraenoic acid + 0.0001 10,13,16-docosatriynoic acid + 0.0001 12,15,18,21-tetracosatetraenoic acid + 0.0001 13,16,19-docosatrienoic acid + 0.0001 7-palmitoleic acid + 0.0001 8,11-eicosadienoic acid + 0.0001 9-eicosenoic acid + 0.0001 9-heptadecylenic acid + 0.0001 adrenic acid + 0.0082 arachidonate + 0.0001 behenic acid + 0.0001 cerotic acid + 0.0001 cis-cetoleic acid + 0.0001 cis-erucic acid + 0.0001 cis-gondoic acid + 0.0001 cis-vaccenic acid + 0.0041 DHA + 0.002 dihomo-gamma-linolenate + 0.0001 DPA + 0.0001 eicosanoate + 0.0001 elaidate + 0.001 EPA + 0.0001 gamma-linolenate + 0.0001 henicosanoic acid + 0.0001 lauric acid + 0.0001 lignocerate + 0.1535 linoleate + 0.0092 linolenate + 0.0001 margaric acid + 0.0001 mead acid + 0.0338 myristic acid + 0.0001 nervonic acid + 0.0001 nonadecylic acid + 0.3837 oleate + 0.0001 omega-3-arachidonic acid + 0.3015 palmitate + 0.0522 palmitolate + 0.0001 pentadecylic acid + 0.0001 physeteric acid + 0.046 stearate + 0.0001 stearidonic acid + 0.0001 tricosanoic acid + 0.0001 tridecylic acid + 0.0001 ximenic acid  (extracellular) Closed in the default model.

4. MAR00013, EC 3.1.1.34
   HDL -> 20 cholesterol + 160 cholesterol-ester pool + HDL remnant  (extracellular)
   Genes: LPL Closed in the default model.

5. MAR00014, EC 3.1.1.34
   LDL -> 680 cholesterol + 1515 cholesterol-ester pool + LDL remnant  (extracellular)
   Genes: LPL Closed in the default model.

6. MAR00477
   2 bile-PC pool + PC-LD pool + PE-LD pool -> phospholipids extracellular pool  (extracellular) Closed in the default model.

7. MAR01185
   4(R)-hydroxy-dodec-(6Z)-enoate + CoA -> (2E)-dodecenoyl-CoA + H+ + O2  (mitochondria)

8. MAR01227
   4(S)-hydroxy-dodec-(6Z)-enoate + CoA -> (2E)-dodecenoyl-CoA + H+ + O2  (mitochondria)

9. MAR05233
   HDL remnant -> 2 apoA1 + 30 H+ + 90 PC-LD pool + 25 PE-LD pool + 30 PS-LD pool + 75 SM pool  (lysosome) Closed in the default model.

10. MAR05234
   2 apoA1 + 20 cholesterol + 160 cholesterol-ester pool + 30 H+ + 90 PC-LD pool + 25 PE-LD pool + 30 PS-LD pool + 75 SM pool -> HDL  (endoplasmic reticulum) Closed in the default model.

11. MAR05238
   LDL remnant -> 25 2-lysolecithin pool + apoB100 + 110 CDP-diacylglycerol-LD-PI pool + 220 H+ + 425 PC-LD pool + 30 PE-LD pool + 160 SM pool  (lysosome)

12. MAR05239
   25 2-lysolecithin pool + apoB100 + 110 CDP-diacylglycerol-LD-PI pool + 680 cholesterol + 1515 cholesterol-ester pool + 220 H+ + 425 PC-LD pool + 30 PE-LD pool + 160 SM pool -> LDL  (endoplasmic reticulum) Closed in the default model.

13. MAR05243
   VLDL remnant -> 165 2-lysolecithin pool + apoB100 + 7 apoE + 500 cholesterol + 1645 cholesterol-ester pool + H+ + 2165 PC-LD pool + 185 PE-LD pool + PI pool + 755 SM pool  (lysosome)

14. cholesterol-ester pool formation and breakdown
   cholesterol-ester pool <-> 0.0004 cholesterol-ester-10,13,16,19-docosa + 0.0004 cholesterol-ester-10,13,16-docosa + 0.0004 cholesterol-ester-10-hepta + 0.0004 cholesterol-ester-11,14,17-eico + 0.0004 cholesterol-ester-11,14-eicosa + 0.0004 cholesterol-ester-11-docose + 0.0004 cholesterol-ester-11-eico + 0.0004 cholesterol-ester-12,15,18,21-tetracosa + 0.0004 cholesterol-ester-13,16,19-doco + 0.0004 cholesterol-ester-13,16-docosa + 0.0004 cholesterol-ester-13-docose + 0.0004 cholesterol-ester-13-eicose + 0.0004 cholesterol-ester-13-octade + 0.0004 cholesterol-ester-15-tetra + 0.0278 cholesterol-ester-4,7,10,13,16,19-doco + 0.0038 cholesterol-ester-4,7,10,13,16-docosa + 0.0116 cholesterol-ester-5,8,11,14,17-eico + 0.0004 cholesterol-ester-5,8,11-eico + 0.0004 cholesterol-ester-5-tetra + 0.0004 cholesterol-ester-6,9,12,15,18,21-tetra + 0.0004 cholesterol-ester-6,9,12,15,18-tetraco + 0.0025 cholesterol-ester-6,9,12,15-octa + 0.0004 cholesterol-ester-6,9-octa + 0.0059 cholesterol-ester-7,10,13,16,19-docosa + 0.0014 cholesterol-ester-7,10,13,16-docosa + 0.0004 cholesterol-ester-7-hexa + 0.0004 cholesterol-ester-7-octade + 0.0004 cholesterol-ester-7-tetrade + 0.0115 cholesterol-ester-8,11,14,17-eico + 0.0004 cholesterol-ester-8,11-eico + 0.0004 cholesterol-ester-9,12,15,18,21-tetra + 0.0004 cholesterol-ester-9,12,15,18-tetraco + 0.0004 cholesterol-ester-9-eicose + 0.0004 cholesterol-ester-9-heptade + 0.0004 cholesterol-ester-9-octa + 0.0004 cholesterol-ester-9-tetrade + 0.1083 cholesterol-ester-arach + 0.025 cholesterol-ester-cis-vac + 0.0215 cholesterol-ester-dihomo-gamma + 0.0004 cholesterol-ester-docosa + 0.0004 cholesterol-ester-eico + 0.0029 cholesterol-ester-gamma-lin + 0.0004 cholesterol-ester-heneico + 0.0004 cholesterol-ester-hepta + 0.0004 cholesterol-ester-hexacosa + 0.0004 cholesterol-ester-hexecose + 0.0004 cholesterol-ester-laur + 0.1915 cholesterol-ester-lin + 0.0084 cholesterol-ester-linolen + 0.0133 cholesterol-ester-myrist + 0.0004 cholesterol-ester-nanode + 0.1545 cholesterol-ester-ol + 0.222 cholesterol-ester-palm + 0.0219 cholesterol-ester-palmn + 0.0004 cholesterol-ester-penta + 0.1498 cholesterol-ester-stea + 0.0004 cholesterol-ester-tetraco + 0.0004 cholesterol-ester-trico + 0.0004 cholesterol-ester-tridec  (lysosome)

15. MAR05244
   165 2-lysolecithin pool + apoB100 + 7 apoE + 500 cholesterol + 1645 cholesterol-ester pool + H+ + 2165 PC-LD pool + 185 PE-LD pool + PI pool + 755 SM pool + 10385 TAG-VLDL pool -> VLDL  (endoplasmic reticulum) Closed in the default model.

16. MAR05247
   chylomicron remnant -> 2-lysolecithin pool + apoB48 + apoE + 2 cholesterol + 3 cholesterol-ester pool + 2 H+ + PC-LD pool + PE-LD pool + PI pool + PS-LD pool + SM pool + 90 TAG-chylomicron pool  (lysosome)

17. MAR09022
   TAG-extraction -> 0.5 TAG-chylomicron pool + 0.5 TAG-VLDL pool  (extracellular)

18. 1-acylglycerol-3-phosphate pool formation and breakdown
   1-acylglycerol-3P pool <-> 0.0004 1-acylglycerol-3P-10,13,16,19-doco + 0.0004 1-acylglycerol-3P-10,13,16-docosa + 0.0004 1-acylglycerol-3P-10-heptade + 0.0004 1-acylglycerol-3P-11,14,17-eico + 0.0004 1-acylglycerol-3P-11,14-eicosa + 0.0004 1-acylglycerol-3P-11-docose + 0.0004 1-acylglycerol-3P-11-eico + 0.0004 1-acylglycerol-3P-12,15,18,21-tetra + 0.0004 1-acylglycerol-3P-13,16,19-doco + 0.0004 1-acylglycerol-3P-13,16-docosa + 0.0004 1-acylglycerol-3P-13-docose + 0.0004 1-acylglycerol-3P-13-eicose + 0.0004 1-acylglycerol-3P-13-octade + 0.0004 1-acylglycerol-3P-15-tetra + 0.0278 1-acylglycerol-3P-4,7,10,13,16,19-doco + 0.0038 1-acylglycerol-3P-4,7,10,13,16-docosa + 0.0116 1-acylglycerol-3P-5,8,11,14,17-eico + 0.0004 1-acylglycerol-3P-5,8,11-eico + 0.0004 1-acylglycerol-3P-5-tetrade + 0.0004 1-acylglycerol-3P-6,9,12,15,18,21-tetra + 0.0004 1-acylglycerol-3P-6,9,12,15,18-tetraco + 0.0025 1-acylglycerol-3P-6,9,12,15-octa + 0.0004 1-acylglycerol-3P-6,9-octa + 0.0059 1-acylglycerol-3P-7,10,13,16,19-docosa + 0.0014 1-acylglycerol-3P-7,10,13,16-docosa + 0.0004 1-acylglycerol-3P-7-hexade + 0.0004 1-acylglycerol-3P-7-octade + 0.0004 1-acylglycerol-3P-7-tetrade + 0.0115 1-acylglycerol-3P-8,11,14,17-eico + 0.0004 1-acylglycerol-3P-8,11-eico + 0.0004 1-acylglycerol-3P-9,12,15,18,21-tetra + 0.0004 1-acylglycerol-3P-9,12,15,18-tetraco + 0.0004 1-acylglycerol-3P-9-eicose + 0.0004 1-acylglycerol-3P-9-heptade + 0.0004 1-acylglycerol-3P-9-octade + 0.0004 1-acylglycerol-3P-9-tetrade + 0.1083 1-acylglycerol-3P-arach + 0.025 1-acylglycerol-3P-cis-vac + 0.0215 1-acylglycerol-3P-dihomo-gamma + 0.0004 1-acylglycerol-3P-docosa + 0.0004 1-acylglycerol-3P-eico + 0.0029 1-acylglycerol-3P-gamma-lin + 0.0004 1-acylglycerol-3P-heneico + 0.0004 1-acylglycerol-3P-heptade + 0.0004 1-acylglycerol-3P-hexacosa + 0.0004 1-acylglycerol-3P-hexecose + 0.0004 1-acylglycerol-3P-laur + 0.1915 1-acylglycerol-3P-lin + 0.0084 1-acylglycerol-3P-linolen + 0.0133 1-acylglycerol-3P-myrist + 0.0004 1-acylglycerol-3P-nanode + 0.1545 1-acylglycerol-3P-ol + 0.222 1-acylglycerol-3P-palm + 0.0219 1-acylglycerol-3P-palmn + 0.0004 1-acylglycerol-3P-pentade + 0.1498 1-acylglycerol-3P-stea + 0.0004 1-acylglycerol-3P-tetraco + 0.0004 1-acylglycerol-3P-trico + 0.0004 1-acylglycerol-3P-tridec  (cytosol)

19. MAR00561
   0.0001 1-acylglycerol-3P-10,13,16,19-doco + 0.0001 1-acylglycerol-3P-10,13,16-docosa + 0.0001 1-acylglycerol-3P-10-heptade + 0.0001 1-acylglycerol-3P-11,14,17-eico + 0.0001 1-acylglycerol-3P-11,14-eicosa + 0.0001 1-acylglycerol-3P-11-docose + 0.0001 1-acylglycerol-3P-11-eico + 0.0001 1-acylglycerol-3P-12,15,18,21-tetra + 0.0001 1-acylglycerol-3P-13,16,19-doco + 0.0001 1-acylglycerol-3P-13,16-docosa + 0.0001 1-acylglycerol-3P-13-docose + 0.0001 1-acylglycerol-3P-13-eicose + 0.0001 1-acylglycerol-3P-13-octade + 0.0001 1-acylglycerol-3P-15-tetra + 0.0081 1-acylglycerol-3P-4,7,10,13,16,19-doco + 0.0016 1-acylglycerol-3P-4,7,10,13,16-docosa + 0.0003 1-acylglycerol-3P-5,8,11,14,17-eico + 0.0001 1-acylglycerol-3P-5,8,11-eico + 0.0001 1-acylglycerol-3P-5-tetrade + 0.0001 1-acylglycerol-3P-6,9,12,15,18,21-tetra + 0.0001 1-acylglycerol-3P-6,9,12,15,18-tetraco + 0.0025 1-acylglycerol-3P-6,9,12,15-octa + 0.0001 1-acylglycerol-3P-6,9-octa + 0.0018 1-acylglycerol-3P-7,10,13,16,19-docosa + 0.0032 1-acylglycerol-3P-7,10,13,16-docosa + 0.0229 1-acylglycerol-3P-7-hexade + 0.0001 1-acylglycerol-3P-7-octade + 0.0001 1-acylglycerol-3P-7-tetrade + 0.0001 1-acylglycerol-3P-8,11,14,17-eico + 0.0001 1-acylglycerol-3P-8,11-eico + 0.0001 1-acylglycerol-3P-9,12,15,18,21-tetra + 0.0001 1-acylglycerol-3P-9,12,15,18-tetraco + 0.0001 1-acylglycerol-3P-9-eicose + 0.0001 1-acylglycerol-3P-9-heptade + 0.0001 1-acylglycerol-3P-9-octade + 0.0001 1-acylglycerol-3P-9-tetrade + 0.0521 1-acylglycerol-3P-arach + 0.0217 1-acylglycerol-3P-cis-vac + 0.0023 1-acylglycerol-3P-dihomo-gamma + 0.0001 1-acylglycerol-3P-docosa + 0.0001 1-acylglycerol-3P-eico + 0.003 1-acylglycerol-3P-gamma-lin + 0.0001 1-acylglycerol-3P-heneico + 0.0001 1-acylglycerol-3P-heptade + 0.0001 1-acylglycerol-3P-hexacosa + 0.0001 1-acylglycerol-3P-hexecose + 0.0001 1-acylglycerol-3P-laur + 0.281 1-acylglycerol-3P-lin + 0.0119 1-acylglycerol-3P-linolen + 0.0024 1-acylglycerol-3P-myrist + 0.0001 1-acylglycerol-3P-nanode + 0.4226 1-acylglycerol-3P-ol + 0.12 1-acylglycerol-3P-palm + 0.0001 1-acylglycerol-3P-palmn + 0.0001 1-acylglycerol-3P-pentade + 0.0384 1-acylglycerol-3P-stea + 0.0001 1-acylglycerol-3P-tetraco + 0.0001 1-acylglycerol-3P-trico + 0.0001 1-acylglycerol-3P-tridec -> 1-acylglycerol-3P-bile-PC pool  (cytosol)
   Evidence: PMID 3111757

20. acyl-CoA pool formation and breakdown
   acyl-CoA pool -> 0.0004 (10Z)-heptadecenoyl-CoA + 0.0004 (11Z)-docosenoyl-CoA + 0.0004 (11Z)-eicosenoyl-CoA + 0.0004 (11Z,14Z)-eicosadienoyl-CoA + 0.0004 (11Z,14Z,17Z)-eicosatrienoyl-CoA + 0.0004 (13Z)-docosenoyl-CoA + 0.0004 (13Z)-eicosenoyl-CoA + 0.0004 (13Z)-octadecenoyl-CoA + 0.0004 (13Z,16Z)-docosadienoyl-CoA + 0.0004 (15Z)-tetracosenoyl-CoA + 0.0038 (4Z,7Z,10Z,13Z,16Z)-docosapentaenoyl-CoA + 0.0278 (4Z,7Z,10Z,13Z,16Z,19Z)-docosahexaenoyl-CoA + 0.0004 (5Z,8Z,11Z)-eicosatrienoyl-CoA + 0.0116 (5Z,8Z,11Z,14Z,17Z)-eicosapentaenoyl-CoA + 0.0004 (6Z,9Z)-octadecadienoyl-CoA + 0.0025 (6Z,9Z,12Z,15Z)-octadecatetraenoyl-CoA + 0.0004 (6Z,9Z,12Z,15Z,18Z)-tetracosapentaenoyl-CoA + 0.0004 (6Z,9Z,12Z,15Z,18Z,21Z)-tetracosahexaenoyl-CoA + 0.0004 (7Z)-octadecenoyl-CoA + 0.0004 (7Z)-tetradecenoyl-CoA + 0.0014 (7Z,10Z,13Z,16Z)-docosatetraenoyl-CoA + 0.0059 (7Z,10Z,13Z,16Z,19Z)-docosapentaenoyl-CoA + 0.0004 (8Z,11Z)-eicosadienoyl-CoA + 0.0115 (8Z,11Z,14Z,17Z)-eicosatetraenoyl-CoA + 0.0004 (9E)-octadecenoyl-CoA + 0.0004 (9E)-tetradecenoyl-CoA + 0.0004 (9Z,12Z,15Z,18Z)-tetracosatetraenoyl-CoA + 0.0004 (9Z,12Z,15Z,18Z,21Z)-tetracosapentaenoyl-CoA + 0.0004 10,13,16,19-docosatetraenoyl-CoA + 0.0004 10,13,16-docosatrienoyl-CoA + 0.0004 12,15,18,21-tetracosatetraenoyl-CoA + 0.0004 13,16,19-docosatrienoyl-CoA + 0.0004 5-tetradecenoyl-CoA + 0.0004 7-hexadecenoyl-CoA + 0.0004 9-eicosenoyl-CoA + 0.0004 9-heptadecenoyl-CoA + 0.1083 arachidonyl-CoA + 0.025 cis-vaccenoyl-CoA + 0.0215 dihomo-gamma-linolenoyl-CoA + 0.0004 docosanoyl-CoA + 0.0004 eicosanoyl-CoA + 0.0029 gamma-linolenoyl-CoA + 0.0004 heneicosanoyl-CoA + 0.0004 heptadecanoyl-CoA + 0.0004 hexacosanoyl-CoA + 0.0004 hexacosenoyl-CoA + 0.0004 lauroyl-CoA + 0.0084 linolenoyl-CoA + 0.1915 linoleoyl-CoA + 0.0133 myristoyl-CoA + 0.0004 nonadecanoyl-CoA + 0.1545 oleoyl-CoA + 0.0219 palmitoleoyl-CoA + 0.222 palmitoyl-CoA + 0.0004 pentadecanoyl-CoA + 0.1498 stearoyl-CoA + 0.0004 tetracosanoyl-CoA + 0.0004 tricosanoyl-CoA + 0.0004 tridecanoyl-CoA  (cytosol) Closed in the default model.

21. MAR00553
   0.0001 (10Z)-heptadecenoyl-CoA + 0.0001 (11Z)-docosenoyl-CoA + 0.0001 (11Z)-eicosenoyl-CoA + 0.0001 (11Z,14Z)-eicosadienoyl-CoA + 0.0001 (11Z,14Z,17Z)-eicosatrienoyl-CoA + 0.0001 (13Z)-docosenoyl-CoA + 0.0001 (13Z)-eicosenoyl-CoA + 0.0001 (13Z)-octadecenoyl-CoA + 0.0001 (13Z,16Z)-docosadienoyl-CoA + 0.0001 (15Z)-tetracosenoyl-CoA + 0.0016 (4Z,7Z,10Z,13Z,16Z)-docosapentaenoyl-CoA + 0.0081 (4Z,7Z,10Z,13Z,16Z,19Z)-docosahexaenoyl-CoA + 0.0001 (5Z,8Z,11Z)-eicosatrienoyl-CoA + 0.0003 (5Z,8Z,11Z,14Z,17Z)-eicosapentaenoyl-CoA + 0.0001 (6Z,9Z)-octadecadienoyl-CoA + 0.0025 (6Z,9Z,12Z,15Z)-octadecatetraenoyl-CoA + 0.0001 (6Z,9Z,12Z,15Z,18Z)-tetracosapentaenoyl-CoA + 0.0001 (6Z,9Z,12Z,15Z,18Z,21Z)-tetracosahexaenoyl-CoA + 0.0001 (7Z)-octadecenoyl-CoA + 0.0001 (7Z)-tetradecenoyl-CoA + 0.0032 (7Z,10Z,13Z,16Z)-docosatetraenoyl-CoA + 0.0018 (7Z,10Z,13Z,16Z,19Z)-docosapentaenoyl-CoA + 0.0001 (8Z,11Z)-eicosadienoyl-CoA + 0.0001 (8Z,11Z,14Z,17Z)-eicosatetraenoyl-CoA + 0.0001 (9E)-octadecenoyl-CoA + 0.0001 (9E)-tetradecenoyl-CoA + 0.0001 (9Z,12Z,15Z,18Z)-tetracosatetraenoyl-CoA + 0.0001 (9Z,12Z,15Z,18Z,21Z)-tetracosapentaenoyl-CoA + 0.0001 10,13,16,19-docosatetraenoyl-CoA + 0.0001 10,13,16-docosatrienoyl-CoA + 0.0001 12,15,18,21-tetracosatetraenoyl-CoA + 0.0001 13,16,19-docosatrienoyl-CoA + 0.0001 5-tetradecenoyl-CoA + 0.0229 7-hexadecenoyl-CoA + 0.0001 9-eicosenoyl-CoA + 0.0001 9-heptadecenoyl-CoA + 0.0521 arachidonyl-CoA + 0.0217 cis-vaccenoyl-CoA + 0.0023 dihomo-gamma-linolenoyl-CoA + 0.0001 docosanoyl-CoA + 0.0001 eicosanoyl-CoA + 0.003 gamma-linolenoyl-CoA + 0.0001 heneicosanoyl-CoA + 0.0001 heptadecanoyl-CoA + 0.0001 hexacosanoyl-CoA + 0.0001 hexacosenoyl-CoA + 0.0001 lauroyl-CoA + 0.0119 linolenoyl-CoA + 0.281 linoleoyl-CoA + 0.0024 myristoyl-CoA + 0.0001 nonadecanoyl-CoA + 0.4226 oleoyl-CoA + 0.0001 palmitoleoyl-CoA + 0.12 palmitoyl-CoA + 0.0001 pentadecanoyl-CoA + 0.0384 stearoyl-CoA + 0.0001 tetracosanoyl-CoA + 0.0001 tricosanoyl-CoA + 0.0001 tridecanoyl-CoA -> acyl-CoA-bile-PC pool  (cytosol)
   Evidence: PMID 3111757

22. cholesterol-ester pool formation and breakdown
   cholesterol-ester pool <-> 0.0004 cholesterol-ester-10,13,16,19-docosa + 0.0004 cholesterol-ester-10,13,16-docosa + 0.0004 cholesterol-ester-10-hepta + 0.0004 cholesterol-ester-11,14,17-eico + 0.0004 cholesterol-ester-11,14-eicosa + 0.0004 cholesterol-ester-11-docose + 0.0004 cholesterol-ester-11-eico + 0.0004 cholesterol-ester-12,15,18,21-tetracosa + 0.0004 cholesterol-ester-13,16,19-doco + 0.0004 cholesterol-ester-13,16-docosa + 0.0004 cholesterol-ester-13-docose + 0.0004 cholesterol-ester-13-eicose + 0.0004 cholesterol-ester-13-octade + 0.0004 cholesterol-ester-15-tetra + 0.0278 cholesterol-ester-4,7,10,13,16,19-doco + 0.0038 cholesterol-ester-4,7,10,13,16-docosa + 0.0116 cholesterol-ester-5,8,11,14,17-eico + 0.0004 cholesterol-ester-5,8,11-eico + 0.0004 cholesterol-ester-5-tetra + 0.0004 cholesterol-ester-6,9,12,15,18,21-tetra + 0.0004 cholesterol-ester-6,9,12,15,18-tetraco + 0.0025 cholesterol-ester-6,9,12,15-octa + 0.0004 cholesterol-ester-6,9-octa + 0.0059 cholesterol-ester-7,10,13,16,19-docosa + 0.0014 cholesterol-ester-7,10,13,16-docosa + 0.0004 cholesterol-ester-7-hexa + 0.0004 cholesterol-ester-7-octade + 0.0004 cholesterol-ester-7-tetrade + 0.0115 cholesterol-ester-8,11,14,17-eico + 0.0004 cholesterol-ester-8,11-eico + 0.0004 cholesterol-ester-9,12,15,18,21-tetra + 0.0004 cholesterol-ester-9,12,15,18-tetraco + 0.0004 cholesterol-ester-9-eicose + 0.0004 cholesterol-ester-9-heptade + 0.0004 cholesterol-ester-9-octa + 0.0004 cholesterol-ester-9-tetrade + 0.1083 cholesterol-ester-arach + 0.025 cholesterol-ester-cis-vac + 0.0215 cholesterol-ester-dihomo-gamma + 0.0004 cholesterol-ester-docosa + 0.0004 cholesterol-ester-eico + 0.0029 cholesterol-ester-gamma-lin + 0.0004 cholesterol-ester-heneico + 0.0004 cholesterol-ester-hepta + 0.0004 cholesterol-ester-hexacosa + 0.0004 cholesterol-ester-hexecose + 0.0004 cholesterol-ester-laur + 0.1915 cholesterol-ester-lin + 0.0084 cholesterol-ester-linolen + 0.0133 cholesterol-ester-myrist + 0.0004 cholesterol-ester-nanode + 0.1545 cholesterol-ester-ol + 0.222 cholesterol-ester-palm + 0.0219 cholesterol-ester-palmn + 0.0004 cholesterol-ester-penta + 0.1498 cholesterol-ester-stea + 0.0004 cholesterol-ester-tetraco + 0.0004 cholesterol-ester-trico + 0.0004 cholesterol-ester-tridec  (endoplasmic reticulum)

23. MAR00031
   0.19 1,2-diacylglycerol-LD-TAG pool + 0.0014 1-acyl-PE pool + 0.0024 1-radyl-2-acyl-sn-glycero-3-phosphocholine + 0.0006 2-lysolecithin pool + 0.005 cholesterol + 0.34 cholesterol-ester pool + 0.0008 O-1-alk-1-enyl-2-acyl-sn-glycero-3-phosphoethanolamine + 0.0092 PC-LD pool + 0.0034 PE-LD pool + 0.0016 PI pool + 0.0002 PS-LD pool + 0.0004 SM pool + 0.44 TAG-LD pool + 0.005 fatty acid pool -> lipid droplet  (cytosol)
   Genes: PLIN3 or FITM1 or PLIN2 or PLIN1 or PLIN4 or BSCL2 or CIDEA or FITM2 Closed in the default model.

24. MAR00032
   lipid droplet -> 0.19 1,2-diacylglycerol-LD-TAG pool + 0.0014 1-acyl-PE pool + 0.0024 1-radyl-2-acyl-sn-glycero-3-phosphocholine + 0.0006 2-lysolecithin pool + 0.005 cholesterol + 0.34 cholesterol-ester pool + 0.0008 O-1-alk-1-enyl-2-acyl-sn-glycero-3-phosphoethanolamine + 0.0092 PC-LD pool + 0.0034 PE-LD pool + 0.0016 PI pool + 0.0002 PS-LD pool + 0.0004 SM pool + 0.44 TAG-LD pool + 0.005 fatty acid pool  (cytosol)
   Genes: PRKACA or PRKACB or PRKACG or FABP4 or PPP1CA or PPP1CC or PPP1CB Closed in the default model.

25. Fatty acid pool formation and breakdown
   fatty acid pool <-> 0.0004 (10Z)-heptadecenoic acid + 0.0004 (11Z,14Z)-eicosadienoic acid + 0.0004 (11Z,14Z,17Z)-eicosatrienoic acid + 0.0004 (13Z)-eicosenoic acid + 0.0004 (13Z)-octadecenoic acid + 0.0004 (13Z,16Z)-docosadienoic acid + 0.0038 (4Z,7Z,10Z,13Z,16Z)-DPA + 0.0004 (6Z,9Z)-octadecadienoic acid + 0.0004 (6Z,9Z,12Z,15Z,18Z)-TPA + 0.0004 (6Z,9Z,12Z,15Z,18Z,21Z)-THA + 0.0004 (7Z)-octadecenoic acid + 0.0004 (7Z)-tetradecenoic acid + 0.0004 (9E)-tetradecenoic acid + 0.0004 (9Z,12Z,15Z,18Z)-TTA + 0.0004 (9Z,12Z,15Z,18Z,21Z)-TPA + 0.0004 10,13,16,19-docosatetraenoic acid + 0.0004 10,13,16-docosatriynoic acid + 0.0004 12,15,18,21-tetracosatetraenoic acid + 0.0004 13,16,19-docosatrienoic acid + 0.0004 7-palmitoleic acid + 0.0004 8,11-eicosadienoic acid + 0.0004 9-eicosenoic acid + 0.0004 9-heptadecylenic acid + 0.0014 adrenic acid + 0.1083 arachidonate + 0.0004 behenic acid + 0.0004 cerotic acid + 0.0004 cis-cetoleic acid + 0.0004 cis-erucic acid + 0.0004 cis-gondoic acid + 0.025 cis-vaccenic acid + 0.0278 DHA + 0.0215 dihomo-gamma-linolenate + 0.0059 DPA + 0.0004 eicosanoate + 0.0004 elaidate + 0.0116 EPA + 0.0029 gamma-linolenate + 0.0004 henicosanoic acid + 0.0004 lauric acid + 0.0004 lignocerate + 0.1915 linoleate + 0.0084 linolenate + 0.0004 margaric acid + 0.0004 mead acid + 0.0133 myristic acid + 0.0004 nervonic acid + 0.0004 nonadecylic acid + 0.1545 oleate + 0.0115 omega-3-arachidonic acid + 0.222 palmitate + 0.0219 palmitolate + 0.0004 pentadecylic acid + 0.0004 physeteric acid + 0.1498 stearate + 0.0025 stearidonic acid + 0.0004 tricosanoic acid + 0.0004 tridecylic acid + 0.0004 ximenic acid  (cytosol)